# Nucleotide metabolism - Lysinibacillus sp. SGAir0095
KEGG pathway lyg01232
Organism: Lysinibacillus sp. SGAir0095 (Prokaryotes > Bacteria > Bacilli > Lysinibacillus)
Projected from a reference pathway through KEGG orthologs, so not all of it need apply to this organism.
Class: Pathway map

## Deoxyribonucleotide biosynthesis, ADP/GDP/CDP/UDP => dATP/dGTP/dCTP/dUTP (module M00053, complete in this genome)
1. ADP => dADP. dADP + Thioredoxin disulfide + H2O <=> Thioredoxin + ADP (R02017, EC 1.17.4.1). Catalysed by ribonucleoside-diphosphate reductase alpha chain: C1N55_19135; ribonucleoside-diphosphate reductase beta chain: nrdF (C1N55_19130).
2. dADP <=> dATP. ATP + dADP <=> ADP + dATP (R01137, EC 2.7.4.6). Catalysed by nucleoside-diphosphate kinase: C1N55_08260.
3. New starting compound: GDP => dGDP. dGDP + Thioredoxin disulfide + H2O <=> GDP + Thioredoxin (R02019, EC 1.17.4.1). Catalysed by ribonucleoside-diphosphate reductase alpha chain: C1N55_19135; ribonucleoside-diphosphate reductase beta chain: nrdF.
4. dGDP <=> dGTP. ATP + dGDP <=> ADP + dGTP (R01857, EC 2.7.4.6). Catalysed by nucleoside-diphosphate kinase: C1N55_08260.
5. New starting compound: CDP => dCDP. dCDP + Thioredoxin disulfide + H2O <=> Thioredoxin + CDP (R02024, EC 1.17.4.1). Catalysed by ribonucleoside-diphosphate reductase alpha chain: C1N55_19135; ribonucleoside-diphosphate reductase beta chain: nrdF.
6. dCDP <=> dCTP. ATP + dCDP <=> ADP + dCTP (R02326, EC 2.7.4.6). Catalysed by nucleoside-diphosphate kinase: C1N55_08260.
7. New starting compound: UDP <=> dUDP. dUDP + Thioredoxin disulfide + H2O <=> Thioredoxin + UDP (R02018, EC 1.17.4.1). Catalysed by ribonucleoside-diphosphate reductase alpha chain: C1N55_19135; ribonucleoside-diphosphate reductase beta chain: nrdF.
8. dUDP <=> dUTP. ATP + dUDP <=> ADP + dUTP (R02331, EC 2.7.4.6). Catalysed by nucleoside-diphosphate kinase: C1N55_08260.

## Guanine ribonucleotide biosynthesis, IMP => GDP,GTP (module M00050, complete in this genome)
1. IMP => Xanthosine 5'-phosphate. IMP + NAD+ + H2O <=> Xanthosine 5'-phosphate + NADH + H+ (R01130, EC 1.1.1.205). Catalysed by IMP dehydrogenase: C1N55_00065.
2. Xanthosine 5'-phosphate => GMP. ATP + Xanthosine 5'-phosphate + Ammonia <=> AMP + Diphosphate + GMP (R01230, EC 6.3.5.2). Catalysed by GMP synthase (glutamine-hydrolysing): C1N55_18030. Alternatively: ATP + Xanthosine 5'-phosphate + L-Glutamine + H2O <=> AMP + Diphosphate + GMP + L-Glutamate (R01231, EC 6.3.5.2). Catalysed by GMP synthase (glutamine-hydrolysing): C1N55_18030.
3. GMP <=> GDP. ATP + GMP <=> ADP + GDP (R00332, EC 2.7.4.8). Catalysed by guanylate kinase: C1N55_05955.
4. GDP <=> GTP. ATP + GDP <=> ADP + GTP (R00330, EC 2.7.4.6). Catalysed by nucleoside-diphosphate kinase: C1N55_08260.

## Pyrimidine ribonucleotide biosynthesis, UMP => UDP/UTP,CDP/CTP (module M00052, complete in this genome)
1. UMP <=> UDP. ATP + UMP <=> ADP + UDP (R00158, EC 2.7.4.22). Catalysed by uridylate kinase: C1N55_06390.
2. UDP <=> UTP. ATP + UDP <=> ADP + UTP (R00156, EC 2.7.4.6). Catalysed by nucleoside-diphosphate kinase: C1N55_08260.
3. UTP => CTP. ATP + UTP + Ammonia <=> ADP + Orthophosphate + CTP (R00571, EC 6.3.4.2). Catalysed by CTP synthase: C1N55_04165. Alternatively: ATP + UTP + L-Glutamine + H2O <=> ADP + Orthophosphate + CTP + L-Glutamate (R00573, EC 6.3.4.2). Catalysed by CTP synthase: C1N55_04165.
4. CTP <=> CDP. ATP + CDP <=> ADP + CTP (R00570, EC 2.7.4.6). Catalysed by nucleoside-diphosphate kinase: C1N55_08260.

## Adenine ribonucleotide biosynthesis, IMP => ADP,ATP (module M00049, complete in this genome)
1. IMP => N6-(1,2-Dicarboxyethyl)-AMP. GTP + IMP + L-Aspartate <=> GDP + Orthophosphate + N6-(1,2-Dicarboxyethyl)-AMP (R01135, EC 6.3.4.4). Catalysed by adenylosuccinate synthase: C1N55_20290.
2. N6-(1,2-Dicarboxyethyl)-AMP => AMP. N6-(1,2-Dicarboxyethyl)-AMP <=> Fumarate + AMP (R01083, EC 4.3.2.2). Catalysed by adenylosuccinate lyase: C1N55_17865.
3. AMP <=> ADP. ATP + AMP <=> 2 ADP (R00127, EC 2.7.4.3). Catalysed by adenylate kinase: C1N55_19540.
4. ADP <=> ATP. ATP + NDP <=> ADP + Nucleoside triphosphate (R00331, EC 2.7.4.6). Catalysed by nucleoside-diphosphate kinase: C1N55_08260.

## Pyrimidine deoxyribonucleotide biosynthesis, UDP => dTTP (module M00938, partly present)
1. UDP <=> dUDP. Reaction R02018 (C1N55_19135, nrdF), as in step 7 of module M00053.
2. dUDP <=> dUTP. Reaction R02331 (C1N55_08260), as in step 8 of module M00053.
3. dUTP => dUMP. Reaction R02100. No gene is listed for this step.
4. dUMP => dTMP. dUMP + 5,10-Methylenetetrahydrofolate <=> Dihydrofolate + dTMP (R02101, EC 2.1.1.45). Catalysed by thymidylate synthase: C1N55_09375.
5. dTMP => dTDP. ATP + dTMP <=> ADP + dTDP (R02094, EC 2.7.4.9). Catalysed by dTMP kinase: C1N55_00300.
6. dTDP <=> dTTP. ATP + dTDP <=> ADP + dTTP (R02093, EC 2.7.4.6). Catalysed by nucleoside-diphosphate kinase: C1N55_08260.

## Adenine ribonucleotide degradation, AMP => Urate (module M00958, partly present)
1. AMP => IMP. Reaction R00181. No gene is listed for this step.
2. IMP => Inosine. IMP + H2O <=> Inosine + Orthophosphate (R01126, EC 3.1.3.5). Catalysed by 5'-nucleotidase: C1N55_15015.
3. From the substrate of step 1: AMP => Adenosine. AMP + H2O <=> Adenosine + Orthophosphate (R00183, EC 3.1.3.5). Catalysed by 5'-nucleotidase: C1N55_15015.
4. Adenosine => Inosine. Adenosine + H2O <=> Inosine + Ammonia (R01560, EC 3.5.4.4). Catalysed by purine-nucleoside/S-methyl-5'-thioadenosine phosphorylase / adenosine deaminase: pgeF (C1N55_19950).
5. Inosine <=> Hypoxanthine. Inosine + Orthophosphate <=> Hypoxanthine + alpha-D-Ribose 1-phosphate (R01863, EC 2.4.2.1). Catalysed by purine-nucleoside phosphorylase: C1N55_00290, deoD (C1N55_09545); purine-nucleoside/S-methyl-5'-thioadenosine phosphorylase / adenosine deaminase: pgeF.
6. Hypoxanthine => Xanthine. Hypoxanthine + NAD+ + H2O <=> Xanthine + NADH + H+ (R01768, EC 1.17.1.4). Catalysed by xanthine dehydrogenase molybdenum-binding subunit: pucD (C1N55_09360).
7. Xanthine => Urate. Xanthine + NAD+ + H2O <=> Urate + NADH + H+ (R02103, EC 1.17.1.4). Catalysed by xanthine dehydrogenase molybdenum-binding subunit: pucD.

## Guanine ribonucleotide degradation, GMP => Urate (module M00959, partly present)
1. GMP => Guanosine. GMP + H2O <=> Guanosine + Orthophosphate (R01227, EC 3.1.3.5). Catalysed by 5'-nucleotidase: C1N55_15015.
2. Guanosine <=> Guanine. Guanosine + Orthophosphate <=> Guanine + alpha-D-Ribose 1-phosphate (R02147, EC 2.4.2.1). Catalysed by purine-nucleoside phosphorylase: C1N55_00290, deoD; purine-nucleoside/S-methyl-5'-thioadenosine phosphorylase / adenosine deaminase: pgeF.
3. Guanine => Xanthine. Guanine + H2O <=> Xanthine + Ammonia (R01676, EC 3.5.4.3). Catalysed by guanine deaminase: guaD (C1N55_18135).
4. Xanthine => Urate. Reaction R02103 (pucD), as in step 7 of module M00958.

## Further reactions
* Adenine <=> AMP. AMP + Diphosphate <=> Adenine + 5-Phospho-alpha-D-ribose 1-diphosphate (R00190, EC 2.4.2.7). Catalysed by adenine phosphoribosyltransferase: C1N55_12820.
* Adenine => Hypoxanthine. Adenine + H2O <=> Hypoxanthine + Ammonia (R01244, EC 3.5.4.2). Catalysed by adenine deaminase: ade (C1N55_00680), C1N55_17810.
* Hypoxanthine => IMP. IMP + Diphosphate <=> Hypoxanthine + 5-Phospho-alpha-D-ribose 1-diphosphate (R01132, EC 2.4.2.8). Catalysed by hypoxanthine phosphoribosyltransferase: hpt (C1N55_00490).
* GMP => IMP. IMP + Ammonia + NADP+ <=> GMP + NADPH + H+ (R01134, EC 1.7.1.7). Catalysed by GMP reductase: guaC (C1N55_11555).
* Deoxyguanosine => dGMP. ATP + Deoxyguanosine <=> ADP + dGMP (R01967, EC 2.7.1.113). Catalysed by deoxyguanosine kinase: C1N55_00120.
* dGMP => Deoxyguanosine. dGMP + H2O <=> Deoxyguanosine + Orthophosphate (R01968, EC 3.1.3.5). Catalysed by 5'-nucleotidase: C1N55_15015.
* Deoxyguanosine <=> Guanine. Deoxyguanosine + Orthophosphate <=> Guanine + 2-Deoxy-D-ribose 1-phosphate (R01969, EC 2.4.2.1). Catalysed by purine-nucleoside phosphorylase: C1N55_00290, deoD.
* Guanine => GMP. GMP + Diphosphate <=> Guanine + 5-Phospho-alpha-D-ribose 1-diphosphate (R01229, EC 2.4.2.22, 2.4.2.8). Catalysed by hypoxanthine phosphoribosyltransferase: hpt; xanthine phosphoribosyltransferase: C1N55_00910.
* dGMP <=> dGDP. ATP + dGMP <=> ADP + dGDP (R02090, EC 2.7.4.8). Catalysed by guanylate kinase: C1N55_05955.
* Uracil => UMP. UMP + Diphosphate <=> Uracil + 5-Phospho-alpha-D-ribose 1-diphosphate (R00966, EC 2.4.2.9). Catalysed by uracil phosphoribosyltransferase: C1N55_04265; pyrimidine operon attenuation protein / uracil phosphoribosyltransferase: C1N55_05890.
* UMP => Uridine. UMP + H2O <=> Uridine + Orthophosphate (R00963, EC 3.1.3.5). Catalysed by 5'-nucleotidase: C1N55_15015.
* Uridine => UMP. ATP + Uridine <=> ADP + UMP (R00964, EC 2.7.1.48). Catalysed by uridine kinase: C1N55_12625.
* Uridine => UMP. GTP + Uridine <=> GDP + UMP (R00968, EC 2.7.1.48). Catalysed by uridine kinase: C1N55_12625.
* Uridine <=> Uracil. Uridine + Orthophosphate <=> Uracil + alpha-D-Ribose 1-phosphate (R01876, EC 2.4.2.2). Catalysed by pyrimidine-nucleoside phosphorylase: deoA (C1N55_07780).
* CMP => Cytidine. CMP + H2O <=> Cytidine + Orthophosphate (R00511, EC 3.1.3.5). Catalysed by 5'-nucleotidase: C1N55_15015.
* Cytidine => CMP. ATP + Cytidine <=> ADP + CMP (R00513, EC 2.7.1.48). Catalysed by uridine kinase: C1N55_12625.
* CMP <=> CDP. ATP + CMP <=> ADP + CDP (R00512, EC 2.7.4.25). Catalysed by CMP/dCMP kinase: C1N55_08195.
* Cytidine => CMP. GTP + Cytidine <=> GDP + CMP (R00517, EC 2.7.1.48). Catalysed by uridine kinase: C1N55_12625.
* Cytidine => Uridine. Cytidine + H2O <=> Uridine + Ammonia (R01878, EC 3.5.4.5). Catalysed by cytidine deaminase: C1N55_12390.
* Cytidine <=> Cytosine. Cytidine + Orthophosphate <=> Cytosine + alpha-D-Ribose 1-phosphate (R02296, EC 2.4.2.2). Catalysed by pyrimidine-nucleoside phosphorylase: deoA.
* dCMP => dUMP. dCMP + H2O <=> dUMP + Ammonia (R01663, EC 3.5.4.12). Catalysed by dCMP deaminase: C1N55_12545.
* dUMP => dUDP. ATP + dUMP <=> ADP + dUDP (R02098, EC 2.7.4.9). Catalysed by dTMP kinase: C1N55_00300.
* dUMP => Deoxyuridine. dUMP + H2O <=> Deoxyuridine + Orthophosphate (R02102, EC 3.1.3.5). Catalysed by 5'-nucleotidase: C1N55_15015.
* Deoxyuridine => dUMP. ATP + Deoxyuridine <=> ADP + dUMP (R02099, EC 2.7.1.21). Catalysed by thymidine kinase: C1N55_04210.
* dCMP => Deoxycytidine. dCMP + H2O <=> Deoxycytidine + Orthophosphate (R01664, EC 3.1.3.5). Catalysed by 5'-nucleotidase: C1N55_15015.
* Deoxycytidine => dCMP. ATP + Deoxycytidine <=> ADP + dCMP (R01666, EC 2.7.1.74). Catalysed by deoxyadenosine/deoxycytidine kinase: C1N55_00125.
* dCMP <=> dCDP. ATP + dCMP <=> ADP + dCDP (R01665, EC 2.7.4.25). Catalysed by CMP/dCMP kinase: C1N55_08195.
* Deoxycytidine => Deoxyuridine. Deoxycytidine + H2O <=> Deoxyuridine + Ammonia (R02485, EC 3.5.4.5). Catalysed by cytidine deaminase: C1N55_12390.
* dTMP => Thymidine. dTMP + H2O <=> Thymidine + Orthophosphate (R01569, EC 3.1.3.5). Catalysed by 5'-nucleotidase: C1N55_15015.
* Thymidine => dTMP. ATP + Thymidine <=> ADP + dTMP (R01567, EC 2.7.1.21). Catalysed by thymidine kinase: C1N55_04210.
* Thymidine <=> Thymine. Thymidine + Orthophosphate <=> Thymine + 2-Deoxy-D-ribose 1-phosphate (R01570, EC 2.4.2.2). Catalysed by pyrimidine-nucleoside phosphorylase: deoA.
* dTTP => dTMP. dTTP + H2O <=> dTMP + Diphosphate (R11323, EC 3.6.1.-). Catalysed by nucleoside triphosphate pyrophosphatase: maf (C1N55_12970).
* Inosine => Hypoxanthine. Inosine + H2O <=> Hypoxanthine + D-Ribose (R01770, EC 3.2.2.1). Catalysed by purine nucleosidase: C1N55_11155.
* Adenosine => Adenine. Adenosine + H2O <=> Adenine + D-Ribose (R01245, EC 3.2.2.1). Catalysed by purine nucleosidase: C1N55_11155.
* Adenosine <=> Adenine. Adenosine + Orthophosphate <=> Adenine + alpha-D-Ribose 1-phosphate (R01561, EC 2.4.2.1). Catalysed by purine-nucleoside phosphorylase: C1N55_00290, deoD; purine-nucleoside/S-methyl-5'-thioadenosine phosphorylase / adenosine deaminase: pgeF.
* Xanthine => Xanthosine 5'-phosphate. Xanthosine 5'-phosphate + Diphosphate <=> Xanthine + 5-Phospho-alpha-D-ribose 1-diphosphate (R02142, EC 2.4.2.22, 2.4.2.8). Catalysed by hypoxanthine phosphoribosyltransferase: hpt; xanthine phosphoribosyltransferase: C1N55_00910.
* Xanthosine 5'-phosphate => Xanthosine. Xanthosine 5'-phosphate + H2O <=> Xanthosine + Orthophosphate (R02719, EC 3.1.3.5). Catalysed by 5'-nucleotidase: C1N55_15015.
* Xanthosine => Xanthine. Xanthosine + H2O <=> Xanthine + D-Ribose (R02143, EC 3.2.2.1). Catalysed by purine nucleosidase: C1N55_11155.
* Xanthosine <=> Xanthine. Xanthosine + Orthophosphate <=> Xanthine + alpha-D-Ribose 1-phosphate (R02297, EC 2.4.2.1). Catalysed by purine-nucleoside phosphorylase: C1N55_00290, deoD.
* UTP => UMP. UTP + H2O <=> UMP + Diphosphate (R00662, EC 3.6.1.-). Catalysed by nucleoside triphosphate pyrophosphatase: maf.
* CTP => CMP. CTP + H2O <=> CMP + Diphosphate (R00515, EC 3.6.1.-). Catalysed by nucleoside triphosphate pyrophosphatase: maf.
* Guanosine => Guanine. Guanosine + H2O <=> Guanine + D-Ribose (R01677, EC 3.2.2.1). Catalysed by purine nucleosidase: C1N55_11155.
* XTP => Xanthosine 5'-phosphate. XTP + H2O <=> Xanthosine 5'-phosphate + Diphosphate (R02720, EC 3.6.1.66). Catalysed by XTP/dITP diphosphohydrolase: C1N55_13700.
* dIDP <=> dITP. ATP + dIDP <=> ADP + dITP (R03530, EC 2.7.4.6). Catalysed by nucleoside-diphosphate kinase: C1N55_08260.
* dITP => 2'-Deoxyinosine 5'-phosphate. dITP + H2O <=> 2'-Deoxyinosine 5'-phosphate + Diphosphate (R03531, EC 3.6.1.66). Catalysed by XTP/dITP diphosphohydrolase: C1N55_13700.
* 2'-Deoxyinosine 5'-phosphate => Deoxyinosine. 2'-Deoxyinosine 5'-phosphate + H2O <=> Deoxyinosine + Orthophosphate (R12958, EC 3.1.3.5). Catalysed by 5'-nucleotidase: C1N55_15015.
* Deoxyinosine <=> Hypoxanthine. Deoxyinosine + Orthophosphate <=> Hypoxanthine + 2-Deoxy-D-ribose 1-phosphate (R02748, EC 2.4.2.1). Catalysed by purine-nucleoside phosphorylase: C1N55_00290, deoD.
* XTP => XDP. XTP + H2O <=> XDP + Orthophosphate (R12589, EC 3.6.1.73). Catalysed by inosine/xanthosine triphosphatase: yjjX (C1N55_14355).
* ITP => IDP. ITP + H2O <=> IDP + Orthophosphate (R00719, EC 3.6.1.73). Catalysed by inosine/xanthosine triphosphatase: yjjX.
* IDP <=> ITP. ATP + IDP <=> ADP + ITP (R00722, EC 2.7.4.6). Catalysed by nucleoside-diphosphate kinase: C1N55_08260.
* dAMP <=> dADP. ATP + dAMP <=> ADP + dADP (R01547, EC 2.7.4.3). Catalysed by adenylate kinase: C1N55_19540.
* dAMP => Deoxyadenosine. dAMP + H2O <=> Deoxyadenosine + Orthophosphate (R02088, EC 3.1.3.5). Catalysed by 5'-nucleotidase: C1N55_15015.
* Deoxyadenosine => dAMP. ATP + Deoxyadenosine <=> ADP + dAMP (R02089, EC 2.7.1.76). Catalysed by deoxyadenosine/deoxycytidine kinase: C1N55_00125.
* Deoxyadenosine <=> Adenine. Deoxyadenosine + Orthophosphate <=> Adenine + 2-Deoxy-D-ribose 1-phosphate (R02557, EC 2.4.2.1). Catalysed by purine-nucleoside phosphorylase: C1N55_00290, deoD.

## Modules complete in this genome
* Adenine ribonucleotide biosynthesis, IMP => ADP,ATP (M00049)
* Guanine ribonucleotide biosynthesis, IMP => GDP,GTP (M00050)
* Pyrimidine ribonucleotide biosynthesis, UMP => UDP/UTP,CDP/CTP (M00052)
* Deoxyribonucleotide biosynthesis, ADP/GDP/CDP/UDP => dATP/dGTP/dCTP/dUTP (M00053)
